Path2Models BMID000000141415: Pentose phosphate pathway
Organism: Vibrio harveyi (strain ATCC BAA-1116 / BB120)
29 reactions and 51 genes.
The model assigns no subsystems; reactions are grouped by the KEGG pathway of their KEGG reaction, so a group may be only a fragment of its pathway. Arrows are two-way because the pipeline did not curate directions.

1. D-fructose-1,6-bisphosphate D-glyceraldehyde-3-phosphate-lyase (glycerone-phosphate-forming), EC 4.1.2.13
   D-fructofuranose 1,6-bisphosphate(4-) <=> D-glyceraldehyde 3-phosphate + glycerone phosphate  (intracellular)
   Genes: VIBHAR_03564 or MetaCyc_GJCH_3738_MONOMER or MetaCyc_GJCH_3554_MONOMER

2. 2-dehydro-3-deoxy-D-gluconate-6-phosphate D-glyceraldehyde-3-phosphate-lyase, EC 4.1.2.-, 4.1.2.14
   pyruvate + D-glyceraldehyde 3-phosphate <=> 2-dehydro-3-deoxy-6-phosphonato-D-gluconate(3-)  (intracellular)
   Genes: VIBHAR_00515 or MetaCyc_GJCH_5331_MONOMER or MetaCyc_GJCH_5333_MONOMER

3. ATP:2-dehydro-3-deoxy-D-gluconate 6-phosphotransferase, EC 2.7.1.45
   H(+) + 2-dehydro-3-deoxy-6-phosphonato-D-gluconate(3-) + ADP <=> ATP + 2-dehydro-3-deoxy-D-gluconate  (intracellular)
   Genes: VIBHAR_04804 or VIBHAR_06349

4. 6-Phospho-D-gluconate hydro-lyase(2-dehydro-3-deoxy-6-phospho-D-gluconate-forming), EC 4.2.1.12
   H2O + 2-dehydro-3-deoxy-6-phosphonato-D-gluconate(3-) <=> 6-phosphonatooxy-D-gluconate  (intracellular)
   Genes: VIBHAR_00512 or MetaCyc_GJCH_503_MONOMER

5. 6-phospho-D-gluconate:NADP+ 2-oxidoreductase (decarboxylating), EC 1.1.1.-, 1.1.1.44
   CO(2) + D-ribulose 5-phosphate(2-) + NADPH <=> 6-phosphonatooxy-D-gluconate + NADP(+)  (intracellular)
   Genes: VIBHAR_02427 or MetaCyc_GJCH_2417_MONOMER

6. 6-Phospho-D-glucono-1,5-lactone lactonohydrolase, EC 3.1.1.31
   H2O + 6-O-phosphono-D-glucono-1,5-lactone <=> H(+) + 6-phosphonatooxy-D-gluconate  (intracellular)
   Genes: VIBHAR_02428 or VIBHAR_06344 or MetaCyc_GJCH_5329_MONOMER

7. ATP:D-Gluconate 6-phosphotransferase, EC 2.7.1.12
   H(+) + 6-phosphonatooxy-D-gluconate + ADP <=> ATP + D-gluconate  (intracellular)
   Genes: VIBHAR_00513 or MetaCyc_GJCH_504_MONOMER

8. D-Glucono-1,5-lactone lactonohydrolase, EC 3.1.1.17
   H2O + D-glucono-1,5-lactone <=> H(+) + D-gluconate  (intracellular)

9. D-glucose-6-phosphate:NADP+ 1-oxidoreductase, EC 1.1.1.49
   H(+) + 6-O-phosphono-D-glucono-1,5-lactone + NADPH <=> NADP(+) + beta-D-glucose 6-phosphate(2-)  (intracellular)
   Genes: VIBHAR_02429 or MetaCyc_GJCH_2419_MONOMER

10. alpha-D-Glucose 6-phosphate ketol-isomerase, EC 5.1.3.15, 5.3.1.9
   alpha-D-glucose 6-phosphate(2-) <=> beta-D-glucose 6-phosphate(2-)  (intracellular)
   Genes: VIBHAR_00012 or VIBHAR_03050

11. beta-D-Glucose:NADP+ 1-oxoreductase, EC 1.1.1.119, 1.1.1.47
   H(+) + D-glucono-1,5-lactone + NADPH <=> beta-D-glucose + NADP(+)  (intracellular)
   Genes: MetaCyc_GJCH_4397_MONOMER

12. D-glyceraldehyde 3-phosphate:NADP+ oxidoreductase, EC 1.2.1.9
   H2O + NADP(+) + D-glyceraldehyde 3-phosphate <=> 2 H(+) + 3-phospho-D-glycerate + NADPH  (intracellular)
   Genes: MetaCyc_GJCH_4327_MONOMER or MetaCyc_GJCH_291_MONOMER or MetaCyc_GJCH_3039_MONOMER

13. 2-deoxy-D-ribose-5-phosphate acetaldehyde-lyase (D-glyceraldehyde-3-phosphate-forming), EC 4.1.2.4
   D-glyceraldehyde 3-phosphate + acetaldehyde <=> 2-deoxy-D-ribofuranose 5-phosphate(2-)  (intracellular)
   Genes: VIBHAR_03377 or MetaCyc_GJCH_3367_MONOMER

14. R02750, EC 2.7.1.15
   H(+) + 2-deoxy-D-ribofuranose 5-phosphate(2-) + ADP <=> ATP + Deoxyribose  (intracellular)
   Genes: VIBHAR_06142

15. 2-deoxy-D-ribose 1-phosphate 1,5-phosphomutase, EC 5.4.2.7
   2-deoxy-alpha-D-ribose 1-phosphate(2-) <=> 2-deoxy-D-ribofuranose 5-phosphate(2-)  (intracellular)
   Genes: VIBHAR_03375 or MetaCyc_GJCH_3365_MONOMER

16. Sedoheptulose-7-phosphate:D-glyceraldehyde-3-phosphate glycolaldehyde transferase, EC 2.2.1.1
   sedoheptulose 7-phosphate(2-) + D-glyceraldehyde 3-phosphate <=> D-xylulose 5-phosphate(2-) + D-ribose 5-phosphate  (intracellular)
   Genes: VIBHAR_03567 or VIBHAR_06257 or MetaCyc_GJCH_5242_MONOMER or MetaCyc_GJCH_3557_MONOMER

17. ATP:D-ribose-5-phosphate diphosphotransferase, EC 2.7.6.1
   H(+) + AMP + 5-phosphoribosyl diphosphate <=> ATP + D-ribose 5-phosphate  (intracellular)
   Genes: VIBHAR_01246 or MetaCyc_GJCH_1236_MONOMER

18. D-Ribose 1,5-phosphomutase, EC 5.4.2.2, 5.4.2.7
   alpha-D-ribose 1-phosphate(2-) <=> D-ribose 5-phosphate  (intracellular)
   Genes: VIBHAR_03375 or VIBHAR_01345 or MetaCyc_GJCH_3365_MONOMER

19. ATP:D-ribose 5-phosphotransferase, EC 2.7.1.15
   H(+) + ADP + D-ribose 5-phosphate <=> ATP + beta-D-ribose  (intracellular)
   Genes: VIBHAR_06142

20. D-ribose-5-phosphate aldose-ketose-isomerase, EC 5.3.1.20, 5.3.1.6
   D-ribulose 5-phosphate(2-) <=> D-ribose 5-phosphate  (intracellular)
   Genes: VIBHAR_03555 or MetaCyc_GJCH_3545_MONOMER

21. D-Ribulose-5-phosphate 3-epimerase, EC 5.1.3.1
   D-xylulose 5-phosphate(2-) <=> D-ribulose 5-phosphate(2-)  (intracellular)
   Genes: VIBHAR_00024 or MetaCyc_GJCH_23_MONOMER

22. D-Fructose 6-phosphate:D-glyceraldehyde-3-phosphate glycolaldehyde transferase, EC 2.2.1.1
   D-xylulose 5-phosphate(2-) + D-erythrose 4-phosphate(2-) <=> D-glyceraldehyde 3-phosphate + beta-D-fructofuranose 6-phosphate(2-)  (intracellular)
   Genes: VIBHAR_03567 or VIBHAR_06257 or MetaCyc_GJCH_5242_MONOMER or MetaCyc_GJCH_3557_MONOMER

23. sedoheptulose-7-phosphate:D-glyceraldehyde-3-phosphate glyceronetransferase, EC 2.2.1.2
   D-erythrose 4-phosphate(2-) + beta-D-fructofuranose 6-phosphate(2-) <=> sedoheptulose 7-phosphate(2-) + D-glyceraldehyde 3-phosphate  (intracellular)
   Genes: VIBHAR_06256 or MetaCyc_GJCH_5241_MONOMER

24. ATP:D-fructose-6-phosphate 1-phosphotransferase, EC 2.7.1.11
   H(+) + D-fructofuranose 1,6-bisphosphate(4-) + ADP <=> ATP + beta-D-fructofuranose 6-phosphate(2-)  (intracellular)
   Genes: VIBHAR_00145 or VIBHAR_00719 or VIBHAR_00785 or MetaCyc_GJCH_144_MONOMER

25. D-Fructose-1,6-bisphosphate 1-phosphohydrolase, EC 3.1.3.11
   H2O + D-fructofuranose 1,6-bisphosphate(4-) <=> beta-D-fructofuranose 6-phosphate(2-) + phosphate  (intracellular)
   Genes: VIBHAR_00719 or VIBHAR_00785 or VIBHAR_00145 or MetaCyc_GJCH_710_MONOMER or MetaCyc_GJCH_777_MONOMER

26. alpha-D-Glucose 6-phosphate ketol-isomerase, EC 5.3.1.9
   beta-D-fructofuranose 6-phosphate(2-) <=> alpha-D-glucose 6-phosphate(2-)  (intracellular)
   Genes: VIBHAR_00012 or MetaCyc_GJCH_11_MONOMER

27. ADP:D-fructose-6-phosphate 1-phosphotransferase, EC 2.7.1.146
   H(+) + AMP + D-fructofuranose 1,6-bisphosphate(4-) <=> ADP + beta-D-fructofuranose 6-phosphate(2-)  (intracellular)
   Genes: VIBHAR_00145 or VIBHAR_00719 or VIBHAR_00785

28. D-glucose:acceptor 1-oxidoreductase, EC 1.1.99.10, 1.1.99.35
   AH2 + D-glucono-1,5-lactone <=> D-glucopyranose + an oxidized electron acceptor  (intracellular)
   Genes: MetaCyc_GJCH_4397_MONOMER

29. ATP:(R)-glycerate 2-phosphotransferase, EC 2.7.1.165, 2.7.1.31
   H(+) + 2-phospho-D-glycerate + ADP <=> D-glycerate + ATP  (intracellular)
   Genes: MetaCyc_GJCH_5849_MONOMER

Genes: VIBHAR_03564, MetaCyc_GJCH_3738_MONOMER, MetaCyc_GJCH_3554_MONOMER, VIBHAR_00145, VIBHAR_00719, VIBHAR_00785, MetaCyc_GJCH_144_MONOMER, MetaCyc_GJCH_710_MONOMER, MetaCyc_GJCH_777_MONOMER, VIBHAR_00012, MetaCyc_GJCH_11_MONOMER, VIBHAR_03050, VIBHAR_00515, MetaCyc_GJCH_5331_MONOMER, MetaCyc_GJCH_5333_MONOMER, VIBHAR_06142, VIBHAR_03375, MetaCyc_GJCH_3365_MONOMER, VIBHAR_03377, MetaCyc_GJCH_3367_MONOMER, VIBHAR_01246, MetaCyc_GJCH_1236_MONOMER, VIBHAR_01345, VIBHAR_03567, VIBHAR_06257, MetaCyc_GJCH_5242_MONOMER, MetaCyc_GJCH_3557_MONOMER, VIBHAR_03555, MetaCyc_GJCH_3545_MONOMER, VIBHAR_00024, MetaCyc_GJCH_23_MONOMER, VIBHAR_02427, MetaCyc_GJCH_2417_MONOMER, VIBHAR_02428, VIBHAR_06344, MetaCyc_GJCH_5329_MONOMER, VIBHAR_02429, MetaCyc_GJCH_2419_MONOMER, VIBHAR_04804, VIBHAR_06349, VIBHAR_00512, MetaCyc_GJCH_503_MONOMER, VIBHAR_00513, MetaCyc_GJCH_504_MONOMER, VIBHAR_06256, MetaCyc_GJCH_5241_MONOMER, MetaCyc_GJCH_4397_MONOMER, MetaCyc_GJCH_5849_MONOMER, MetaCyc_GJCH_4327_MONOMER, MetaCyc_GJCH_291_MONOMER, MetaCyc_GJCH_3039_MONOMER